biotin biosynthesis from 8-amino-7-oxononanoate I in an organism or community that the file does not name
Subsystem of output_orthofinder_from_ec042 (PaulineGHG/aucomana), a genome-scale metabolic model of an organism or community that the file does not name. It holds 4 reactions and 4 genes.

1. adenosylmethionine-8-amino-7-oxononanoate aminotransferase
   S-adenosyl-L-methionine + (8S)-8-amino-7-oxononanoate ⇌ S-adenosyl-4-methylsulfanyl-2-oxobutanoate + (7R,8S)-diaminononanoate  (cytosol)
   Genes: EcHS_A0829

2. putative dethiobiotin synthetase
   (7R,8S)-diaminononanoate + CO2 + ATP → dethiobiotin + phosphate + ADP + 3 H+  (cytosol)
   Genes: (EcHS_A1667) or (EcHS_A0832)

3. biotin synthetase
   S-adenosyl-L-methionine + a sulfurated + dethiobiotin + 2 a reduced [2Fe-2S] ferredoxin + H+ → an unsulfurated + 4,5-secobiotin + 5'-deoxyadenosine + L-methionine + 2 an oxidized [2Fe-2S] ferredoxin  (cytosol)
   Genes: EcHS_A0828

4. biotin synthetase
   S-adenosyl-L-methionine + 4,5-secobiotin → biotin + 5'-deoxyadenosine + L-methionine + H+  (cytosol)
   Genes: EcHS_A0828

Genes: EcHS_A0829, EcHS_A1667, EcHS_A0832, EcHS_A0828